One subsystem of KBase model GCF_000062885.1, a genome-scale metabolic model of Saccharopolyspora erythraea NRRL 2338: 9 reactions and 12 genes.
The model file names no subsystems; reactions are grouped by the subsystem or pathway that their identifiers have in BiGG, VMH, KEGG or MetaCyc, so a group may be only a fragment of its pathway.

1. (S)-3-Hydroxybutanoyl-CoA:NADP+ oxidoreductase, EC 1.1.1.157
   NADP + (S)-3-Hydroxybutyryl-CoA <=> NADPH + H+ + Acetoacetyl-CoA  (cytosol)
   Genes: SACE_RS09315
   KEGG R01976

2. benzoate 1,2-dioxygenase, EC 1.14.12.10
   NADH + O2 + H+ + Benzoate => NAD + cis-1,2-dihydroxybenzoate  (cytosol)
   Genes: benB or benA
   KEGG R05621

3. (1R,6S)-1,6-dihydroxycyclohexa-2,4-diene-1-carboxylate:NAD+ oxidoreductase (decarboxylating), EC 1.3.1.25
   NAD + cis-1,2-dihydroxybenzoate => NADH + CO2 + Catechol  (cytosol)
   Genes: SACE_RS21225
   KEGG R00813

4. Catechol:oxygen 1,2-oxidoreductase(decyclizing), EC 1.13.11.1
   O2 + Catechol => 2 H+ + cis,cis-Muconate  (cytosol)
   Genes: catA
   KEGG R00817

5. Protocatechuate:oxygen 3,4-oxidoreductase (decyclizing), EC 1.13.11.3
   O2 + Protocatechuate => 2 H+ + 3-Carboxy-cis,cis-muconate  (cytosol)
   Genes: pcaG or pcaH
   KEGG R01631

6. 2-Carboxy-2,5-dihydro-5-oxofuran-2-acetate lyase (decyclizing), EC 5.5.1.2
   4-Carboxymuconolactone <=> H+ + 3-Carboxy-cis,cis-muconate  (cytosol)
   Genes: pcaB
   KEGG R03307

7. 4-Carboxymuconolactone carboxy-lyase, EC 4.1.1.44
   H+ + 4-Carboxymuconolactone => CO2 + 3-oxoadipate-enol-lactone  (cytosol)
   Genes: pcaC
   KEGG R03470

8. 4-Carboxymethylbut-3-en-4-olide enol-lactonohydrolase, EC 3.1.1.24
   H2O + 3-oxoadipate-enol-lactone => H+ + 3-Oxoadipate  (cytosol)
   Genes: SACE_RS11440 and SACE_RS09425 and pcaD
   KEGG R02991

9. rxn03898, EC 1.14.12.10
   NADPH + O2 + H+ + Benzoate => NADP + cis-1,2-dihydroxybenzoate  (cytosol)
   Genes: benB or benA
   KEGG R05622

Subsystem: Benzoate degradation